One subsystem of B_longum_subsp_longum (behzadk/ParaGEM), a genome-scale metabolic model of an organism or community that the file does not name: 3 reactions and 4 genes.
The model file names no subsystems; reactions are grouped by the subsystem or pathway that their identifiers have in BiGG, VMH, KEGG or MetaCyc, so a group may be only a fragment of its pathway.

1. Inorganic diphosphatase, EC 3.6.1.1
   H2O + Diphosphate → H+ + 2 Phosphate  (cytosol)
   Genes: DSM20219_00401 or DSM20219_01227 or DSM20219_01478

2. Inorganic triphosphatase, EC 3.6.1.25
   H2O + Inorganic triphosphate → H+ + Phosphate + Diphosphate  (cytosol)
   Genes: DSM20219_00401

3. Phosphoenolpyruvate carboxylase, EC 4.1.1.31
   CO2 + H2O + Phosphoenolpyruvate → H+ + Oxaloacetate + Phosphate  (cytosol)
   Genes: DSM20219_00548

Subsystem: Anaplerotic Reactions